SRR9220190.asm1 (Gibbons-Lab/2021_microbiome_course_data), a genome-scale metabolic model of an organism or community that the file does not name: subsystems with one or two reactions
The model file names no subsystems; reactions are grouped by the subsystem or pathway that their identifiers have in BiGG, VMH, KEGG or MetaCyc, so a group may be only a fragment of its pathway.

1 2 Propanediol Catabolism
1. R Propane 1 2 diol dehydratase
   (R)-Propane-1,2-diol → H2O + Propanal  (cytosol)

Benzoate degradation
1. 3-oxoadipyl-CoA thiolase, EC 2.3.1.16, 2.3.1.174
   CoA + 3-Oxoadipyl-CoA → Acetyl-CoA + Succinyl-CoA  (cytosol)
   Genes: k141_693_1
2. 4 carboxymuconolactone decarboxylase, EC 4.1.1.44
   4-Carboxymuconolactone + H+ → 5-Oxo-4,5-dihydrofuran-2-acetate + CO2  (cytosol)
   Genes: k141_469_70 or k141_788_6

Urea cycle and metabolism of amino groups
1. 4-Aminobutyraldehyde:NAD+ oxidoreductase, EC 1.2.1.3
   4-Aminobutanal + H2O + NADP+ ⇌ 4-Aminobutanoate + 2 H+ + NADPH  (cytosol)

PHB byosynthesis
1. Acetoacetyl CoA reductase, EC 1.1.1.36
   Acetoacetyl-CoA + H+ + NADPH ⇌ (R)-3-Hydroxybutyryl-CoA + NADP+  (cytosol)
   Genes: k141_287_8

Aminosugars metabolism
1. Phosphoacetylglucosamine mutase, EC 5.4.2.3
   N-Acetyl-D-glucosamine 6-phosphate ⇌ N-Acetyl-D-glucosamine 1-phosphate  (cytosol)
   Genes: k141_283_30

Amino acid metabolism: Valine, Leucine and Isoleucine biosynthesis
1. Acetolactate synthase (step 2)
   2-(alpha-Hydroxyethyl)thiamine diphosphate + Pyruvate → (S)-2-Acetolactate + Thiamine diphosphate  (cytosol)
   Genes: k141_37_8 or k141_688_55

Riboflavin metabolism
1. Acid phosphatase (FMN), EC 3.1.3.102, 3.1.3.2
   FMN C17H19N4O9P + H2O → Phosphate + Riboflavin C17H20N4O6  (cytosol)
   Genes: k141_287_3 or k141_351_15 or k141_678_11
2. Diaminohydroxyphosphoribosylaminopyrimidine deaminase
   2 5 Diamino 6 hydroxy 4 5 phosphoribosylamino pyrimidine + H2O + H+ → 5-Amino-6-(5'-phosphoribosylamino)uracil + Ammonium  (cytosol)
   Genes: k141_729_114

Alternate Carbon, Butanediol Metabolism
1. Acetoin dehydrogenase
   R Acetoin + CoA + NAD+ → Acetaldehyde + Acetyl-CoA + H+ + NADH  (cytosol)
   Genes: k141_688_55 or (k141_144_16 and k141_688_55)

Pyruvate Met
1. Acylphosphatase (2), EC 3.6.1.7
   Acetyl phosphate + H2O → Acetate + H+ + Phosphate  (cytosol)
   Genes: k141_717_8

Vitamins & Cofactor Biosynthesis
1. MNXR85327, EC 3.5.1.90
   Adenosyl cobinamide + H2O ⇌ Adenosyl-cobyric acid + 1-Aminopropan-2-ol  (cytosol)

Coenzymes and prosthetic groups
1. 4 amino 5 hydroxymethyl 2 methylpyrimidine synthetase
   5-amino-1-(5-phospho-D-ribosyl)imidazole + H2O → 4-Amino-5-hydroxymethyl-2-methylpyrimidine + Glycolaldehyde + 0.5 O2 + Phosphate  (cytosol)
   Genes: k141_358_2
2. Heme B synthesis reaction, EC 4.99.1.1
   Fe2+ + Protoporphyrin → 2 H+ + Protoheme  (cytosol)

IMP Biosynthesis
1. Phosphoribosylaminoimidazole carboxylase, EC 4.1.1.21
   5-amino-1-(5-phospho-D-ribosyl)imidazole + CO2 ⇌ 5-amino-1-(5-phospho-D-ribosyl)imidazole-4-carboxylate + H+  (cytosol)
   Genes: k141_688_73 or k141_688_74 or (k141_688_73 and k141_688_74)

Stickland Reaction
1. Branched-chain-amino-acid transaminase
   (S)-3-Methyl-2-oxopentanoate + L-Glutamate ⇌ 2-Oxoglutarate + L-Isoleucine  (cytosol)
   Genes: k141_80_8
2. D-alanine transaminase, EC 2.6.1.21
   2-Oxoglutarate + D-Alanine ⇌ D-Glutamate + Pyruvate  (cytosol)
   Genes: k141_688_4 or k141_852_31

Tryptophan metabolism
1. Aldehyde dehydrogenase (indole-3-acetaldehyde, NAD), EC 1.2.1.3
   H2O + Indole 3 acetaldehyde + NAD+ → 2 H+ + Indole 3 acetate + NADH  (cytosol)
   Genes: k141_71_48
2. Tryptophan transaminase, EC 2.6.1.27
   2-Oxoglutarate + L-Tryptophan ⇌ L-Glutamate + Indolepyruvate  (cytosol)
   Genes: k141_42_29 or k141_678_74 or k141_688_57 or k141_717_9

Lysine degradation
1. ALDH_1
   H2O + (S)-Methylmalonate semialdehyde + NAD+ ⇌ 2 H+ + Methylmalonate + NADH  (cytosol)
2. GCDH
   Glutaryl-CoA mitochondria ⇌ Crotonoyl-CoA + CO2 + H+  (cytosol)

Cofactor and Prosthetic Group Biosynthesis, Pantothenate and CoA Biosynthesis
1. ATP:pantetheine-4'-phosphate adenylyltransferase, EC 2.7.7.3
   ATP + H+ + Pantetheine 4'-phosphate → Dephospho-CoA + Diphosphate  (cytosol)
   Genes: k141_688_37

Sulfur metabolism
1. Adenosine 5'-phosphosulfate reductase;, EC 1.8.4.10
   Adenosine 5'-phosphosulfate + Reduced thioredoxin → AMP + 2 H+ + Sulfite + Oxidized thioredoxin  (cytosol)
   Genes: k141_369_48

Pentose and glucuronate interconversions
1. Arabinose reductase, EC 1.1.1.2, 1.1.1.21
   L-Arabinose + H+ + NADPH → L Arabinitol + NADP+  (cytosol)
   Genes: k141_183_43 or k141_279_25

ARG transport
1. Arginine/ornithine antiporter
   L-Arginine [extracellular space] + Ornithine [cytosol] ⇌ L-Arginine [cytosol] + Ornithine [extracellular space]
   Genes: k141_512_10

Alternate Carbon and Nitrogen source, Ectoine Metabolism
1. L aspartate semialdehyde dehydrogenase  NADP
   L-Aspartate 4-semialdehyde + H2O + NADP+ → L-Aspartate + 2 H+ + NADPH  (cytosol)
   Genes: k141_71_48

Alternate Carbon and Nitrogen source, Nucleotide Metabolism
1. Beta ureidopropionase
   3-Ureidoisobutyrate + H2O + 2 H+ → L-3-Amino-isobutanoate + CO2 + Ammonium  (cytosol)

ROS Detoxification
1. Catalase, EC 1.11.1.21, 1.11.1.6
   2 Hydrogen peroxide → 2 H2O + O2  (cytosol)
   Genes: k141_20_1
2. Superoxide dismutase, EC 1.15.1.1
   2 H+ + 2 Superoxide anion → Hydrogen peroxide + O2  (cytosol)
   Genes: k141_122_11

Alternate Carbon and Nitrogen source, D Amino acids Metabolism
1. D Amino acid dehydrogenase  D met
   FAD + H2O + D-Methionine → 2-keto-4-methylthiobutyrate + FADH2 + Ammonium  (cytosol)

Pyrimidine Biosynthesis
1. Dihydoorotic acid dehydrogenase, EC 1.3.1.14
   NADH + Orotate + H+ → (S)-Dihydroorotate + NAD+  (cytosol)
   Genes: k141_73_6

Alternate Carbon, Ascorbate and Aldarate Metabolism
1. 2 5 diketo D gluconate reductase
   2,5-diketo-D-gluconate + H+ + NADPH → 2-Dehydro-D-gluconate + NADP+  (cytosol)
   Genes: k141_688_61

Methionine Salvage
1. Enolase-phosphatase E1, EC 3.1.3.77
   2,3-diketo-5-methylthio-1-phosphopentane + H2O → 1,2-Dihydroxy-5-(methylthio)pent-1-en-3-one + Phosphate  (cytosol)

Fatty Acid Degradation
1. Fatty acid  CoA ligase  tetradecanoate
   ATP + CoA + Tetradecanoate (n-C14:0) → AMP + Diphosphate + Tetradecanoyl-CoA (n-C14:0CoA)  (cytosol)
   Genes: k141_264_5 or k141_7_54

Phosphate and sulfur
1. FMN dependent monooxygenase  hexanesulfonate
   Flavin mononucleotide reduced C17H21N4O9P + Hexanesulfonate + O2 → FMN C17H19N4O9P + H2O + H+ + Hexanal + Sulfite  (cytosol)
2. FMN dependent monooxygenase  taurine
   Flavin mononucleotide reduced C17H21N4O9P + O2 + Taurine → Aminoacetaldehyde C2H5NO + FMN C17H19N4O9P + H2O + H+ + Sulfite  (cytosol)

Cholesterol metabolism
1. Farnesyltranstransferase, EC 2.5.1.29
   Farnesyl diphosphate + Isopentenyl diphosphate → Geranylgeranyl diphosphate + Diphosphate  (cytosol)
   Genes: k141_335_28 or k141_358_7 or k141_7_23
2. Hydroxymethylglutaryl CoA synthase, EC 2.3.3.10
   Acetoacetyl-CoA + Acetyl-CoA + H2O → CoA + H+ + Hydroxymethylglutaryl CoA  (cytosol)
   Genes: k141_693_2

Vitamin B12 and protoheme metabolism
1. GDOCBIK
   Adenosyl cobinamide + GTP ⇌ Adenosyl cobinamide phosphate + GDP + H+  (cytosol)

Putative Transporters
1. D-glucarate transport via proton symport, reversible
   D-Glucarate [extracellular space] + H+ [extracellular space] → D-Glucarate [cytosol] + H+ [cytosol]
   Genes: k141_469_12
2. 4-aminobutyrate/glutamate antiport
   4-Aminobutanoate [cytosol] + L-Glutamate [extracellular space] ⇌ 4-Aminobutanoate [extracellular space] + L-Glutamate [cytosol]

Glucan Metabolism
1. Glucan hydrolysis by beta-1,4- and beta-1,3 glucosidase
   Beta-1,3/1,4-glucan (Barley, n=4, Glc beta1->3,4 Glc) + 3 H2O → 4 D-Glucose  (cytosol)
   Genes: k141_91_7
2. Glucan hydrolysis by beta-1,4- and beta-1,3 glucosidase
   Beta-1,3/1,4-glucan (Barley, n=6, Glc beta1->3,4 Glc) + 5 H2O → 6 D-Glucose  (cytosol)
   Genes: k141_91_7

Glutathione metabolism
1. Glutathione peroxidase, EC 1.11.1.9
   2 Reduced glutathione + Hydrogen peroxide → Oxidized glutathione + 2 H2O  (extracellular space)
   Genes: k141_678_88
2. Glutathione peridoxase, EC 1.11.1.9
   2 Reduced glutathione + Hydrogen peroxide → Oxidized glutathione + 2 H2O  (cytosol)
   Genes: k141_678_88

Lipids
1. 3 hydroxyacyl CoA dehydrogenase
   3-Hydroxy-2-methylpropanoate + NAD+ → H+ + S Methylmalonate semialdehyde + NADH  (cytosol)
2. B-ketoacyl synthetase (n-C14:0), EC 2.3.1.41
   Acetyl-CoA + 17 H+ + 6 Malonyl CoA + 12 NADPH → 6 CO2 + 7 CoA + 5 H2O + 12 NADP+ + Tetradecanoate (n-C14:0)  (cytosol)
   Genes: (k141_511_42 and k141_511_43 and k141_511_44 and k141_511_46 and k141_80_7) or (k141_24_10 and k141_511_40 and k141_511_42 and k141_511_43 and k141_511_44 and k141_511_46)

Teichoic acid biosynthesis
1. Trans-hexaprenyltranstransferase, EC 2.5.1.-
   All trans Hexaprenyl diphosphate + Isopentenyl diphosphate → All-trans-Heptaprenyl diphosphate + Diphosphate  (cytosol)
   Genes: k141_358_7

Sulfite metabolism
1. 3-Mercaptopyruvate:Cyanide Sulfurtransferase
   Mercaptopyruvate + Sulfite → Pyruvate + Thiosulfate  (cytosol)

ICIT transport
1. Isocitrate transport inout via proton symport
   H+ [extracellular space] + Isocitrate [extracellular space] → H+ [cytosol] + Isocitrate [cytosol]
   Genes: k141_279_36

Fatty acid elongation
1. B-ketoacyl synthetase (palmitate, n-C16:0), EC 2.3.1.41, 2.3.1.85
   Acetyl-CoA + 20 H+ + 7 Malonyl CoA + 14 NADPH → 7 CO2 + 8 CoA + 6 H2O + Hexadecanoate (n-C16:0) + 14 NADP+  (cytosol)
   Genes: k141_693_11 or (k141_511_42 and k141_511_46) or (k141_511_42 and k141_511_43 and k141_511_44 and k141_80_7) or (k141_24_10 and k141_511_40 and k141_511_42 and k141_511_43 and k141_511_44 and k141_511_46)

L-alpha-aminoadipic acid (L-AAA) biosynthesis
1. R00457
   2-Oxoglutarate + L-Lysine ⇌ L 2 Aminoadipate 6 semialdehyde + L-Glutamate  (cytosol)

Laminarine Metabolism
1. Laminaribiase
   H2O + Laminaribiose → 2 D-Glucose  (cytosol)
   Genes: k141_91_7

Membrane Metabolism
1. MCBTS3
   ATP + (R)-3-Hydroxybutanoate + 2 L-Lysine + 2 NADP+ + 3.5 O2 + Octanoyl-CoA (n-C8:0CoA) + Salicylate + L-Serine → ADP + Carboxymycobactin T (R=8 carbon, final carbon is carboxyl group) + CO2 + CoA + 5 H2O + 2 H+ + 2 NADPH + Phosphate  (cytosol)
   Genes: k141_7_54

Cofactor and Prosthetic Group Biosynthesis, Terpenoid backbone biosynthesis
1. 2-C-methyl-D-erythritol 4-phosphate cytidylyltransferase
   2-C-methyl-D-erythritol 4-phosphate + CTP + H+ → 4-(cytidine 5'-diphospho)-2-C-methyl-D-erythritol + Diphosphate  (cytosol)
   Genes: k141_798_3

Alanine, aspartate and glutamate metabolism
1. MSADC
   H+ + Malonate semialdehyde ⇌ Acetaldehyde + CO2  (cytosol)

Other
1. Ammomnium proton dissociation
   H+ + Ammonia ⇌ Ammonium  (cytosol)
   Genes: none (spontaneous)

Biomass and maintenance functions
1. Nucleoside-triphosphatase (ATP), EC 3.6.1.15, 3.6.1.3, 3.6.1.5, 3.6.1.8, 3.6.3.1, 3.6.3.10, 3.6.3.11, 3.6.3.12, 3.6.3.14, 3.6.3.15, 3.6.3.16, 3.6.3.17, 3.6.3.18, 3.6.3.19, 3.6.3.2, 3.6.3.20, 3.6.3.21, 3.6.3.22, 3.6.3.23, 3.6.3.24, 3.6.3.25, 3.6.3.26, 3.6.3.27, 3.6.3.28, 3.6.3.29, 3.6.3.3, 3.6.3.30, 3.6.3.31, 3.6.3.32, 3.6.3.33, 3.6.3.34, 3.6.3.35, 3.6.3.36, 3.6.3.37, 3.6.3.38, 3.6.3.39, 3.6.3.4, 3.6.3.40, 3.6.3.41, 3.6.3.42, 3.6.3.43, 3.6.3.44, 3.6.3.46, 3.6.3.47, 3.6.3.48, 3.6.3.49, 3.6.3.5, 3.6.3.50, 3.6.3.51, 3.6.3.52, 3.6.3.53, 3.6.3.54, 3.6.3.6, 3.6.3.7, 3.6.3.8, 3.6.3.9, 3.6.4.1, 3.6.4.10, 3.6.4.11, 3.6.4.12, 3.6.4.13, 3.6.4.2, 3.6.4.3, 3.6.4.4, 3.6.4.5, 3.6.4.6, 3.6.4.7, 3.6.4.8, 3.6.4.9
   ATP + H2O → ADP + H+ + Phosphate  (cytosol)
   Genes: k141_283_14 or k141_325_8 or k141_729_117
2. ATP maintenance requirement, EC 3.6.1.15, 3.6.1.3, 3.6.1.5
   ATP + H2O → ADP + H+ + Phosphate  (cytosol)

ORN transport
1. Ornithine transport via ABC system, EC 3.6.3.21
   ATP [cytosol] + H2O [cytosol] + Ornithine [extracellular space] → ADP [cytosol] + H+ [cytosol] + Ornithine [cytosol] + Phosphate [cytosol]
   Genes: k141_859_25

TCA cycle
1. Pyruvate carboxylase, EC 6.4.1.1
   ATP + Bicarbonate + Pyruvate → ADP + H+ + Oxaloacetate + Phosphate  (cytosol)
   Genes: k141_688_45 or (k141_279_26 and k141_511_39)
2. Pyruvate dehydrogenase (dihydrolipoamide dehydrogenase) reversible, EC 1.8.1.4
   Dihydrolipoamide + NAD+ → H+ + Lipoamide + NADH  (cytosol)
   Genes: k141_666_3 or k141_688_53 or k141_729_120 or k141_73_47

Gluconeogenesis
1. Pyruvate dehydrogenase (lipoamide), EC 1.2.4.1
   H+ + Lipoamide + Pyruvate → S-Acetyldihydrolipoamide + CO2  (cytosol)
   Genes: k141_688_54 or (k141_688_53 and k141_688_54)
2. Pyruvate dehydrogenase (dihydrolipoamide) reversible, EC 2.3.1.12, 2.3.1.168
   S-Acetyldihydrolipoamide + CoA ⇌ Acetyl-CoA + Dihydrolipoamide  (cytosol)
   Genes: k141_688_54

Phenylalanine metabolism
1. Phenethylamine oxidase, EC 1.4.3.21, 1.4.3.22, 1.4.3.4, 1.4.3.6
   H2O + O2 + Phenethylamine → Hydrogen peroxide + Ammonium + Phenylacetaldehyde  (cytosol)

Aromatic Compounds Degradation, Phenylacetyl CoA Catabolom
1. Phenethylamine pqq  oxidoreductase  deaminating
   H2O + Phenethylamine + Pyrroloquinoline-quinone → Ammonium + Phenylacetaldehyde + Reduced pyrroloquinoline-quinone  (periplasm)
2. Phenylpyruvate decarboxylase, EC 4.1.1.-, 4.1.1.43
   H+ + Phenylpyruvate → CO2 + Phenylacetaldehyde  (cytosol)
   Genes: k141_182_14

Aromatic Compounds Degradation, Homogentisate pathway
1. L Phenylalanine tetrahydrobiopterinoxygen oxidoreductase  Tetrahydromonapterin
   O2 + L-Phenylalanine + Tetrahydromonapterin → Dihydromonapterin + H2O + L-Tyrosine  (cytosol)

Pantothenate and CoA biosynthesis
1. PNCDC_1
   H+ + N-Pantothenoylcysteine ⇌ CO2 + Pantetheine  (cytosol)

CoA Biosynthesis
1. 4'-Phosphopantothenate:L-cysteine ligase, EC 6.3.2.5
   D-4'-Phosphopantothenate + ATP + L-Cysteine → N-((R)-4-Phosphopantothenoyl)-L-cysteine + AMP + H+ + Diphosphate  (cytosol)
   Genes: k141_486_22

Translation
1. Pseudouridylate synthase
   Alpha-D-Ribose 5-phosphate + Uracil → H2O + Pseudouridine 5 phosphate  (cytosol)
   Genes: k141_678_49 or k141_73_14

Raffinose Metabolism
1. Raffinose hydrolyzing enzyme, EC 3.2.1.26
   H2O + Raffinose → D-Fructose + Melibiose  (cytosol)
   Genes: k141_493_3

Oxidoreduction of electron transfer metabolites
1. Succinyl-coA reductase (NADPH), EC 1.2.1.76
   H+ + NADPH + Succinyl-CoA ⇌ CoA + NADP+ + Succinic semialdehyde  (cytosol)
   Genes: k141_71_11 or k141_71_48

Thiamine metabolism
1. Thiamin phosphatase, EC 3.1.3.2
   H2O + Thiamin monophosphate → Phosphate + Thiamin  (cytosol)
   Genes: k141_729_117
2. Thiamine diphosphokinase, EC 2.7.6.2
   ATP + Thiamin → AMP + H+ + Thiamine diphosphate  (cytosol)
   Genes: k141_325_6

Aminosugar metabolism
1. UDP-N-acetyl-D-glucosamine 2-epimerase (Hydrolysis), EC 3.2.1.183, 5.1.3.14, 5.1.3.7
   H2O + UDP-N-acetyl-D-glucosamine ⇌ N-Acetyl-D-mannosamine + H+ + UDP  (cytosol)
   Genes: k141_729_6 or k141_798_11 or k141_81_29
2. UDP-N-acetylglucosamine 4-epimerase, EC 5.1.3.2, 5.1.3.7
   UDP-N-acetyl-D-glucosamine ⇌ UDP-N-acetyl-D-galactosamine  (cytosol)
   Genes: k141_714_4 or k141_798_11

Amino sugar and nucleotide sugar metabolism
1. UAGHD
   H+ + NADH + UDP-N-acetyl-3-O-(1-carboxyvinyl)-D-glucosamine → NAD+ + UDP-N-acetylmuramate  (cytosol)
   Genes: k141_486_13

Channel-type facilitator
1. Cation Diffusion Facilitator (Cdf) Tcdb:2.A.4.2.3
   Zinc [extracellular space] → Zinc [cytosol]
   Genes: k141_678_22 or k141_733_1 or k141_73_22 or k141_7_18

Cofactor biosynthesis: Folate biosynthesis
1. 5, 10 methylenetetrahydrofolate reductase NADPH, EC 1.5.1.20
   2 H+ + 5,10-Methylenetetrahydrofolate + NADPH → 5-Methyltetrahydrofolate + NADP+  (cytosol)